1787.14 (emmamglass/ProbioticsAndWomensHealth): Steroid degradation
Organism: Mycobacterium szulgai
9 reactions and 29 genes.
The model file names no subsystems; reactions are grouped by the subsystem or pathway that their identifiers have in BiGG, VMH, KEGG or MetaCyc, so a group may be only a fragment of its pathway.
The model names genes by KEGG entries, such as mmi:MMAR_5062. These are probably homologs, not this organism's own genes.

1. 3-Hydroxy-9,10-Secoandrosta-1,3,5(10)-Triene-9,17-Dione,Fmnh2:Oxygen Oxidoreductase, EC 1.14.14.12
   3-HSA + FMNH2 + O2 -> FMN + 3,4-Dihydroxy-9,10-secoandrosta-1,3,5(10)-triene-9,17-dione + H2O  (cytosol)
   Genes: mmi:MMAR_5062 or msal:DSM43276_00265 or ssyi:EKG83_18725 or mgo:AFA91_20495 or nod:FOH10_22615 or alo:CRK59594 or mhad:B586_04445

2. 3,4-Dihydroxy-9,10-Secoandrosta-1,3,5(10)-Triene-9,17-Dione:Oxygen 4,5-Oxidoreductase (Decyclizing), EC 1.13.11.25
   3,4-Dihydroxy-9,10-secoandrosta-1,3,5(10)-triene-9,17-dione + O2 -> 3-Hydroxy-5,9,17-trioxo-4,5:9,10-disecoandrosta-1(10),2-dien-4-oate + H+  (cytosol)
   Genes: sphb:EP837_03390 or mul:MUL_4139

3. 4,5:9,10-Diseco-3-Hydroxy-5,9,17-Trioxoandrosta-1(10),2-Diene-4-Oate Hydrolase ( (2Z,4Z)-2-Hydroxyhexa-2,4-Dienoate-Forming), EC 3.7.1.17
   3-Hydroxy-5,9,17-trioxo-4,5:9,10-disecoandrosta-1(10),2-dien-4-oate + H2O -> 3-[(3aS,4S,7aS)-7a-methyl-1,5-dioxo-octahydro-1H-inden-4-yl]propanoate + (2Z,4Z)-2-hydroxyhexa-2,4-dienoate + H+  (cytosol)
   Genes: mjd:JDM601_1132 or mkn:MKAN_12125

4. Cholesterol:oxygen oxidoreductase, EC 1.1.3.6
   Cholesterol + O2 -> Cholestenone + H2O2  (cytosol)
   Genes: mmae:MMARE11_37070 or mfj:MFLOJ_23480

5. Cholesterol:Nad+ 3-Oxidoreductase, EC 1.1.1.145, 5.3.3.1
   NAD + Cholesterol <-> NADH + H+ + Cholestenone  (cytosol)
   Genes: kbs:EPA93_33540 or myo:OEM_11450

6. Androsta-1,4-Diene-3,17-Dione,Nadh:Oxygen Oxidoreductase (9Alpha-Hydroxylating), EC 1.14.13.142
   1,4-Androstadiene-3,17-dione + NADH + O2 + H+ -> 9alpha-Hydroxyandrosta-1,4-diene-3,17-dione + H2O + NAD  (cytosol)
   Genes: mnv:MNVI_11900 or mcb:Mycch_3622 or mhad:B586_04665 or mthn:4412656_01450 or mpa:MAP_2377 or amyy:YIM_36730 or mxe:MYXE_09820 or mmae:MMARE11_48810

7. epiandrosterone:NAD+ oxidoreductase, EC 1.1.1.51
   Epiandrosterone + NAD <-> Androstanedione + NADH + H+  (cytosol)
   Genes: gdj:Gdia_0818

8. Dehydroepiandrosterone:Nad+ Oxidoreductase, EC 1.1.1.145, 1.1.1.51
   NAD + DHA <-> 5-Androstene-3,17-dione + NADH + H+  (cytosol)
   Genes: gdj:Gdia_0818

9. 5-androstene-3,17-dione delta5-delta4-isomerase, EC 5.3.3.1
   5-Androstene-3,17-dione <-> Androstenedione  (cytosol)
   Genes: mmi:MMAR_4937 or mmi:MMAR_5010 or ntd:EGO55_06035 or sphb:EP837_03374 or msa:Mycsm_05758

Genes: mjd:JDM601_1132, mkn:MKAN_12125, mmi:MMAR_5062, msal:DSM43276_00265, ssyi:EKG83_18725, mgo:AFA91_20495, nod:FOH10_22615, alo:CRK59594, mhad:B586_04445, mmae:MMARE11_37070, mfj:MFLOJ_23480, mnv:MNVI_11900, mcb:Mycch_3622, mhad:B586_04665, mthn:4412656_01450, mpa:MAP_2377, amyy:YIM_36730, mxe:MYXE_09820, mmae:MMARE11_48810, sphb:EP837_03390, mul:MUL_4139, gdj:Gdia_0818, mmi:MMAR_4937, mmi:MMAR_5010, ntd:EGO55_06035, sphb:EP837_03374, msa:Mycsm_05758, kbs:EPA93_33540, myo:OEM_11450